# Cardiolipin Biosynthesis CL(10:0/10:0/20:0/20:0) (SMP0175544, PW177236)

Organism: Homo sapiens
Category: Metabolic

## Reactions among these elements
1. Dihydroxyacetone phosphate + NADH => Glycerol 3-phosphate + NAD; enzyme: Glycerol-3-phosphate dehydrogenase [NAD(+)], cytoplasmic (GPD1)
2. Decanoyl-CoA + Glycerol 3-phosphate => Coenzyme A + LysoPA(10:0/0:0); enzyme: Glycerol-3-phosphate acyltransferase (GPAM), glycerol-3-phosphate acyltransferase
3. LysoPA(10:0/0:0) + Decanoyl-CoA => Coenzyme A + PA(10:0/10:0); enzyme: 1-Acyl-sn-glycerol-3-phosphate acyltransferase epsilon

## Proteins
Glycerol-3-phosphate dehydrogenase [NAD(+)], cytoplasmic (GPD1, P21695); 1-Acyl-sn-glycerol-3-phosphate acyltransferase epsilon (AGPAT5, Q9NUQ2); Phosphatidate cytidylyltransferase 2 (CDS2, O95674); CDP-diacylglycerol--glycerol-3-phosphate 3-phosphatidyltransferase, mitochondrial (PGS1, Q32NB8); Phosphatidylglycerophosphatase and protein-tyrosine phosphatase 1 (PTPMT1, Q8WUK0); Cardiolipin synthase (CRLS1, Q9UJA2); Glycerol-3-phosphate acyltransferase

## Genes in the diagram
GPAM

## Metabolites
CDP-DG(10:0/10:0); CDP-DG(20:0/20:0); Coenzyme A; Cytidine monophosphate; Cytidine triphosphate; Decanoyl-CoA; Dihydroxyacetone phosphate; Glycerol 3-phosphate; Hydrogen Ion; LysoPA(10:0/0:0); NAD; NADH; PA(10:0/10:0); PG(16:0/16:0); PGP(10:0/10:0); Phosphate; Pyrophosphate; Water

## Description
Cardiolipin (CL) is an important component of the inner mitochondrial membrane where it constitutes about 20% of the total lipid composition. It is essential for the optimal function of numerous enzymes that are involved in mitochondrial energy metabolism (Wikipedia). Cardiolipin biosynthesis occurs mainly in the mitochondria, but there also exists an alternative synthesis route for CDP-diacylglycerol that takes place in the endoplasmic reticulum. This second route may supplement this pathway. All membrane-localized enzymes are coloured dark green in the image. First, dihydroxyacetone phosphate (or glycerone phosphate) from glycolysis is used by the cytosolic enzyme glycerol-3-phosphate dehydrogenase [NAD(+)] to synthesize sn-glycerol 3-phosphate. Second, the mitochondrial outer membrane enzyme glycerol-3-phosphate acyltransferase esterifies an acyl-group to the sn-1 position of sn-glycerol 3-phosphate to form 1-acyl-sn-glycerol 3-phosphate (lysophosphatidic acid or LPA). Third, the enzyme 1-acyl-sn-glycerol-3-phosphate acyltransferase converts LPA into phosphatidic acid (PA or 1,2-diacyl-sn-glycerol 3-phosphate) by esterifying an acyl-group to the sn-2 position of the glycerol backbone. PA is then transferred to the inner mitochondrial membrane to continue cardiolipin synthesis. Fourth, magnesium-dependent phosphatidate cytidylyltransferase catalyzes the conversion of PA into CDP-diacylglycerol. Fifth, CDP-diacylglycerol--glycerol-3-phosphate 3-phosphatidyltransferase synthesizes phosphatidylglycerophosphate (PGP). Sixth, phosphatidylglycerophosphatase and protein-tyrosine phosphatase dephosphorylates PGP to form phosphatidylglycerol (PG). Last, cardiolipin synthase catalyzes the synthesis of cardiolipin by transferring a phosphatidyl group from a second CDP-diacylglycerol to PG. It requires a divalent metal cation cofactor.

## References
PMID 16678169, PMID 21173190, PMID 22409430, PMID 16460752, PMID 24549054, PMID 7772607, PMID 14702039, PMID 17974005